Pyrimidine metabolism in an organism or community that the file does not name
Subsystem of P2_D9 (Mvgnu/glyclact), a genome-scale metabolic model of an organism or community that the file does not name. It holds 10 reactions and 8 genes.
The model file names no subsystems; reactions are grouped by the subsystem or pathway that their identifiers have in BiGG, VMH, KEGG or MetaCyc, so a group may be only a fragment of its pathway.

1. DCMP deaminase, EC 3.5.4.12
   DCMP + H2O + H+ -> DUMP + Ammonium  (cytosol)
   Genes: EIOIGFPH_00212
   Rhea 22924, 22925; KEGG R01663; MetaNetX MNXR97185

2. Dihydropyrimidinase, EC 3.5.2.2
   5,6-dihydrouracil + H2O -> N-Carbamoyl-beta-alanine + H+  (cytosol)
   Genes: EIOIGFPH_00644 or EIOIGFPH_03835
   Rhea 16121, 16122; KEGG R02269; MetaNetX MNXR97432

3. Beta-ureidopropionase, EC 3.5.1.6
   N-Carbamoyl-beta-alanine + H2O + 2 H+ -> Beta-Alanine + CO2 + Ammonium  (cytosol)
   Genes: EIOIGFPH_01526
   Rhea 11184, 11185; KEGG R00905; MetaNetX MNXR96347

4. Nucleoside-triphosphatase (UTP), EC 3.1.3.2, 3.6.1.15, 3.6.1.39, 3.6.1.5
   H2O + UTP -> H+ + Phosphate + UDP  (cytosol)
   Genes: EIOIGFPH_03966
   KEGG R00159; MetaNetX MNXR101933

5. Pyrimidine-nucleoside phosphorylase (cytosine), EC 2.4.2.2
   Cytosine + Alpha-D-Ribose 1-phosphate <-> Cytidine + Phosphate  (cytosol)
   Genes: EIOIGFPH_00423
   KEGG R02296; MetaNetX MNXR103376

6. ITP:cytidine 5'-phosphotransferase, EC 2.7.1.48
   Cytidine + ITP -> CMP + H+ + IDP  (cytosol)
   Genes: EIOIGFPH_00178
   KEGG R00962; MetaNetX MNXR100885

7. Pyruvate kinase(5), EC 2.7.1.40
   H+ + IDP + Phosphoenolpyruvate -> ITP + Pyruvate  (cytosol)
   KEGG R00724; MetaNetX MNXR103374

8. Uridine kinase (ITP:Uridine), EC 2.7.1.48
   ITP + Uridine -> H+ + IDP + UMP  (cytosol)
   Genes: EIOIGFPH_00178
   KEGG R00970; MetaNetX MNXR105164

9. RNTR3_2
   CTP + Reduced FMN -> DCTP + FMN C17H19N4O9P + H2O  (cytosol)
   Genes: EIOIGFPH_04058

10. RNTR4_2
   Reduced FMN + UTP -> DUTP + FMN C17H19N4O9P + H2O  (cytosol)
   Genes: EIOIGFPH_04058

Genes: EIOIGFPH_01526, EIOIGFPH_00212, EIOIGFPH_00644, EIOIGFPH_03835, EIOIGFPH_00178, EIOIGFPH_03966, EIOIGFPH_00423, EIOIGFPH_04058